A KEGG organism pathway
Organism: Escherichia coli KO11FL (Prokaryotes > Bacteria > Enterobacteria > Escherichia)
Genes are placed on KEGG's reference pathway by orthology. The organism may not use every step.

Interactions and regulation (reference wiring, genes placed by orthology)
Key: -> activation, -| inhibition, => induced expression, =| repressed expression, --- binding, -+- dissociation, ..> indirect effect, -/- lost interaction, ... state change.
cheA -> cheY; cheB (phosphorylation)
cheB -> tsr group (tsr, tar, trg, tap); aer (demethylation, inhibition)
aer -> the complex of cheW + cheA
tsr group -> the complex of cheW + cheA
cheY ..> the complex of fliN/KO11_01230 [fliN] + fliM/KO11_01235 [fliM] + fliG2/fliG
the complex of fliN/KO11_01230 [fliN] + fliM/KO11_01235 [fliM] + fliG2/fliG ..> the complex of motA2/motA + motB/KO11_22255 [motB]
cheR -> tsr group; aer (methylation, inhibition)
cheZ -| cheY (dephosphorylation)
fliN/KO11_01230 [fliN] -| cheY (dephosphorylation)
Maltose -> malE
malE -> tar
tar -> the complex of cheW + cheA
D-Galactose -> mglB
mglB -> trg
trg -> the complex of cheW + cheA
Dipeptide -> KO11_05025 [dppA]
KO11_05025 [dppA] -> tap
tap -> the complex of cheW + cheA
Serine -> tsr
tsr -> the complex of cheW + cheA
L-Aspartate -> tar

Genes
tsr (KO11_23415): methyl-accepting chemotaxis protein I [K05874]
tar (KO11_13265): methyl-accepting chemotaxis protein II [K05875]
trg (KO11_15335): methyl-accepting chemotaxis protein III, riboseand galactose sensor receptor [K05876]
tap (KO11_13270): methyl-accepting protein IV [K05877]
aer (KO11_07360): fused signal transducer for aerotaxis sensory component/methyl accepting chemotaxis component [K03776]
malE (KO11_02200): maltose ABC transporter periplasmic protein [K10108]
mglB (KO11_11880): methyl-galactoside ABC transporter galactose-binding periplasmic protein MglB [K10540]
KO11_05025: dipeptide transport protein [K12368]
cheA (KO11_13255): chemotaxis protein CheA [K03407; EC 2.7.13.3]
cheW (KO11_13260): purine-binding chemotaxis protein [K03408]
cheY (KO11_13285): chemotaxis regulatory protein CheY [K03413]
cheZ (KO11_13290): chemotaxis regulator CheZ [K03414]
cheB (KO11_13280): chemotaxis-specific methylesterase [K03412; EC 3.1.1.61, 3.5.1.44]
cheR (KO11_13275): chemotaxis methyltransferase CheR [K00575; EC 2.1.1.80]
fliG2 (KO11_01255): flagellar motor switch protein G [K02410]
fliG (KO11_13020): flagellar motor switch protein G [K02410]
KO11_01235: putative lateral flagellar export/assembly protein [K02416]
fliM (KO11_12990): flagellar motor switch protein FliM [K02416]
KO11_01230: putative lateral flagellar motor switching and energizing component [K02417]
fliN (KO11_12985): flagellar motor switch protein FliN [K02417]
motA2 (KO11_22260): flagellar motor protein MotA [K02556]
motA (KO11_13245): flagellar motor protein MotA [K02556]
KO11_22255: hypothetical protein [K02557]
motB (KO11_13250): flagellar motor protein MotB [K02557]

This pathway is Bacterial chemotaxis - Escherichia coli KO11FL.
KEGG pathway ekf02030
Class: Cellular Processes > Cell motility
